VYCS01-draft (chinnyy/Gapseq_sponge_MAGs): butanol and isobutanol biosynthesis (engineered)
Organism: an organism or community that the file does not name
7 reactions and 2 genes.

reaction | equation | compartment | EC | gene rule | PMID
rxn00011_c0: pyruvate:thiamin diphosphate acetaldehydetransferase (decarboxylating) | Pyruvate + TPP + H+ → CO2 + 2-Hydroxyethyl-ThPP | cytosol | 4.1.1.1 | contig_1_1012752_1014416 | -
rxn00544_c0: rxn00544 | TPP + Acetaldehyde ⇌ 2-Hydroxyethyl-ThPP | cytosol | 4.1.1.1 | contig_1_1012752_1014416 | -
rxn00168_c0: pyruvate carboxy-lyase (acetaldehyde-forming) | Pyruvate + H+ → CO2 + Acetaldehyde | cytosol | 4.1.1.1 | contig_1_1012752_1014416 | -
rxn00735_c0: (2R,3S)-3-methylmalate:NAD+ oxidoreductase | NAD + D-erythro-3-Methylmalate → CO2 + NADH + 2-Oxobutyrate | cytosol | 1.1.1.85 | contig_1_1016422_1017432 | -
rxn03062_c0: 3-Isopropylmalate:NAD+ oxidoreductase | NAD + 3-Isopropylmalate ⇌ H+ + NADH + 2-isopropyl-3-oxosuccinate | cytosol | 1.1.1.85 | contig_1_1016422_1017432 | -
rxn11245_c0: 3-isopropylmalate dehydrogenase | NAD + 3-Isopropylmalate → CO2 + NADH + 4MOP | cytosol | 1.1.1.85 | contig_1_1016422_1017432 | -
rxn13209_c0: 4-Methyl-2-oxopentanoate decarboxylase | H+ + 4MOP → CO2 + 3-Methylbutanal | cytosol | 4.1.1.1 | contig_1_1012752_1014416 | -